Citric Acid Cycle in Pseudomonas aeruginosa PAO1
Subsystem of pair3_60-190GAP (csiro/PLUM), a genome-scale metabolic model of Pseudomonas aeruginosa PAO1. It holds 8 reactions and 17 genes.
The model file names no subsystems; reactions are grouped by the subsystem or pathway that their identifiers have in BiGG, VMH, KEGG or MetaCyc, so a group may be only a fragment of its pathway.

reaction | equation | compartment | EC | gene rule | PMID
succinate dehydrogenase | FAD + Succinate ⇌ FADH2 + Fumarate | cytosol | 1.3.5.1 | sdhC and sdhD and sdhA and sdhB | -
fumarase | Fumarate + H2O ⇌ L-Malate | cytosol | 4.2.1.2 | fumC2 or fumC1 or PA4333 | -
malate dehydrogenase | L-Malate + NAD+ ⇌ H+ + NADH + Oxaloacetate | cytosol | 1.1.1.299, 1.1.1.37 | PA1252 | -
citrate synthase | Acetyl-CoA + H2O + Oxaloacetate → Citrate + CoA + H+ | cytosol | 2.3.3.1, 2.3.3.16, 2.3.3.3 | prpC or gltA | -
aconitase | Citrate ⇌ Isocitrate | cytosol | 4.2.1.3 | acnB or acnA | -
isocitrate dehydrogenase (NADP) | Isocitrate + NADP+ ⇌ 2-Oxoglutarate + CO2 + NADPH | cytosol | - | icd | -
Malate dehydrogenase (ubiquinone 8 as acceptor) | L-Malate + Ubiquinone-8 → Oxaloacetate + Ubiquinol-8 | cytosol | - | mqoA or mqoB | -
succinyl-CoA synthetase (ADP-forming) | ATP + CoA + Succinate ⇌ ADP + Phosphate + Succinyl-CoA | cytosol | 6.2.1.5 | sucC and sucD | -

Genes: acnB, acnA, prpC, gltA, fumC2, fumC1, PA4333, icd, PA1252, mqoA, mqoB, sdhC, sdhD, sdhA, sdhB, sucC, sucD